One subsystem of 29348.0 (lanl/friendlyNets), a genome-scale metabolic model of Thomasclavelia spiroformis: 9 reactions and 5 genes.
The model file names no subsystems; reactions are grouped by the subsystem or pathway that their identifiers have in BiGG, VMH, KEGG or MetaCyc, so a group may be only a fragment of its pathway.

reaction | equation | compartment | EC | gene rule | PMID
D-ribulose 5-phosphate formate-lyase (L-3,4-dihydroxybutan-2-one 4-phosphate-forming) | D-Ribulose5-phosphate → Formate + 3-4-dihydroxy-2-butanone4-phosphate + H+ | cytosol | 4.1.99.12 | WP_066549670.1 | -
5-amino-6-(D-ribitylamino)uracil butanedionetransferase | 4--1-D-Ribitylamino-5-aminouracil + 3-4-dihydroxy-2-butanone4-phosphate → 6-7-Dimethyl-8--1-D-ribityllumazine + 2 H2O + Phosphate + H+ | cytosol | 2.5.1.78 | WP_008394619.1 | -
6,7-Dimethyl-8-(1-D-ribityl)lumazine:6,7-dimethyl-8-(1-D-ribityl)lumazine 2,3-butanediyltransferase | H+ + 2 6-7-Dimethyl-8--1-D-ribityllumazine → Riboflavin + 4--1-D-Ribitylamino-5-aminouracil | cytosol | 2.5.1.9 | WP_066549676.1 | -
ATP:riboflavin 5'-phosphotransferase | Riboflavin + ATP → FMN + ADP + H+ | cytosol | 2.7.1.26 | WP_039903427.1 | -
ATP:FMN adenylyltransferase | ATP + FMN → FAD + PPi | cytosol | 2.7.7.2 | WP_039903427.1 | -
GTP 7,8-8,9-dihydrolase (diphosphate-forming) | GTP + 3 H2O → 2,5-Diamino-6-(5'-phosphoribosylamino)-4-pyrimidineone + PPi + Formate + 3 H+ | cytosol | 3.5.4.25 | WP_066549670.1 | -
2,5-Diamino-6-hydroxy-4-(5-phosphoribosylamino)-pyrimidine 2-aminohydrolase | H2O + H+ + 2,5-Diamino-6-(5'-phosphoribosylamino)-4-pyrimidineone → 5-Amino-6--5-phosphoribosylaminouracil + NH3 | cytosol | 3.5.4.26 | WP_066549682.1 | -
5-amino-6-(5-phosphoribitylamino)uracil:NADP+ 1'-oxidoreductase | 5-Amino-6--5-phosphoribitylaminouracil + NADP ⇌ NADPH + H+ + 5-Amino-6--5-phosphoribosylaminouracil | cytosol | 1.1.1.193 | WP_066549682.1 | -
2,5-diamino-6-ribitylamino-4(3H)-pyrimidinone 5'-phosphate deaminase | 2,5-diamino-6-ribitylamino-4(3H)-pyrimidinone 5'-phosphate + H2O + H+ → NH3 + 5-Amino-6--5-phosphoribitylaminouracil | cytosol | 3.5.4.- | WP_066549682.1 | -

Genes: WP_066549670.1, WP_039903427.1, WP_008394619.1, WP_066549676.1, WP_066549682.1

Subsystem: Riboflavin metabolism